# Cardiolipin Biosynthesis CL(i-12:0/15:0/15:0/21:0) (SMP0232303)

Organism: Homo sapiens
Category: Metabolite Pathway / Metabolic

## Description
Cardiolipin (CL) is an important component of the inner mitochondrial membrane where it constitutes about 20% of the total lipid composition. It is essential for the optimal function of numerous enzymes that are involved in mitochondrial energy metabolism (Wikipedia). Cardiolipin biosynthesis occurs mainly in the mitochondria, but there also exists an alternative synthesis route for CDP-diacylglycerol that takes place in the endoplasmic reticulum. This second route may supplement this pathway. All membrane-localized enzymes are coloured dark green in the image. First, dihydroxyacetone phosphate (or glycerone phosphate) from glycolysis is used by the cytosolic enzyme glycerol-3-phosphate dehydrogenase [NAD(+)] to synthesize sn-glycerol 3-phosphate. Second, the mitochondrial outer membrane enzyme glycerol-3-phosphate acyltransferase esterifies an acyl-group to the sn-1 position of sn-glycerol 3-phosphate to form 1-acyl-sn-glycerol 3-phosphate (lysophosphatidic acid or LPA). Third, the enzyme 1-acyl-sn-glycerol-3-phosphate acyltransferase converts LPA into phosphatidic acid (PA or 1,2-diacyl-sn-glycerol 3-phosphate) by esterifying an acyl-group to the sn-2 position of the glycerol backbone. PA is then transferred to the inner mitochondrial membrane to continue cardiolipin synthesis. Fourth, magnesium-dependent phosphatidate cytidylyltransferase catalyzes the conversion of PA into CDP-diacylglycerol. Fifth, CDP-diacylglycerol--glycerol-3-phosphate 3-phosphatidyltransferase synthesizes phosphatidylglycerophosphate (PGP). Sixth, phosphatidylglycerophosphatase and protein-tyrosine phosphatase dephosphorylates PGP to form phosphatidylglycerol (PG). Last, cardiolipin synthase catalyzes the synthesis of cardiolipin by transferring a phosphatidyl group from a second CDP-diacylglycerol to PG. It requires a divalent metal cation cofactor.

## Proteins
Glycerol-3-phosphate dehydrogenase [NAD(+)], cytoplasmic (GPD1, P21695); 1-Acyl-sn-glycerol-3-phosphate acyltransferase epsilon (AGPAT5, Q9NUQ2); Phosphatidate cytidylyltransferase 2 (CDS2, O95674); CDP-diacylglycerol--glycerol-3-phosphate 3-phosphatidyltransferase, mitochondrial (PGS1, Q32NB8); Phosphatidylglycerophosphatase and protein-tyrosine phosphatase 1 (PTPMT1, Q8WUK0); Cardiolipin synthase (CRLS1, Q9UJA2); Glycerol-3-phosphate acyltransferase

## Genes in the diagram
GPAM

## Metabolites
Coenzyme A; Cytidine monophosphate; Cytidine triphosphate; Dihydroxyacetone phosphate; Glycerol 3-phosphate; Hydrogen Ion; Isododecanoyl-CoA; LysoPA(i-12:0/0:0); NAD; NADH; Pentadecanoyl-CoA; PG(16:0/16:0); Phosphate; Pyrophosphate; Water

## Reactions among these elements
1. Dihydroxyacetone phosphate + NADH => Glycerol 3-phosphate + NAD; catalysed by Glycerol-3-phosphate dehydrogenase [NAD(+)], cytoplasmic (GPD1)
2. Isododecanoyl-CoA + Glycerol 3-phosphate => Coenzyme A + LysoPA(i-12:0/0:0); catalysed by Glycerol-3-phosphate acyltransferase (GPAM)

## References
PMID 16678169, PMID 21173190, PMID 22409430, PMID 16460752, PMID 24549054, PMID 7772607, PMID 14702039, PMID 17974005